Glyoxylate and dicarboxylate metabolism in an organism or community that the file does not name
Subsystem of cels_275_mmc8 (chan-csu/OptForce_Bdoh), a genome-scale metabolic model of an organism or community that the file does not name. It holds 6 reactions and 6 genes.
The model file names no subsystems; reactions are grouped by the subsystem or pathway that their identifiers have in BiGG, VMH, KEGG or MetaCyc, so a group may be only a fragment of its pathway.

reaction | equation | compartment | EC | gene rule | PMID
(R)-Glycerate:NAD+ oxidoreductase | NAD + Glycerate <=> Tartronate semialdehyde + H+ + NADH | cytosol | 1.1.1.60 | CAETHG_RS10710 | -
(R)-Glycerate:NADP+ oxidoreductase | NADP + Glycerate <=> Tartronate semialdehyde + H+ + NADPH | cytosol | 1.1.1.60 | CAETHG_RS10710 | -
4-Hydroxy-2-oxoglutarate glyoxylate-lyase | 4-Hydroxy-2-oxoglutarate <=> Pyruvate + Glyoxalate | cytosol | 4.1.3.16, 4.1.3.42 | ((CAETHG_RS15975) or (CAETHG_RS16910)) and ((CAETHG_RS15975) or (CAETHG_RS16910)) | -
Glyoxylate carboxy-lyase (dimerizing) | H+ + 2 Glyoxalate => Tartronate semialdehyde + CO2 | cytosol | 4.1.1.47 | - | -
(R,R)-Tartrate hydro-lyase | Tartrate => Oxaloacetate + H2O | cytosol | 4.2.1.32 | (CAETHG_RS09215) or (CAETHG_RS09220) | -
2-Phosphoglycolate phosphohydrolase | H2O + 2-Phosphoglycolate => H+ + Phosphate + Glycolate | cytosol | 3.1.3.18 | CAETHG_RS12275 | -

Genes: CAETHG_RS10710, CAETHG_RS15975, CAETHG_RS16910, CAETHG_RS09215, CAETHG_RS09220, CAETHG_RS12275